# Cardiolipin Biosynthesis CL(13:0/13:0/i-14:0/i-17:0) (SMP0665869)

Organism: Rattus norvegicus
Category: Metabolite Pathway / Metabolic
Propagated by homology from SMP0225368

## Description
Cardiolipin (CL) is an important component of the inner mitochondrial membrane where it constitutes about 20% of the total lipid composition. It is essential for the optimal function of numerous enzymes that are involved in mitochondrial energy metabolism (Wikipedia). Cardiolipin biosynthesis occurs mainly in the mitochondria, but there also exists an alternative synthesis route for CDP-diacylglycerol that takes place in the endoplasmic reticulum. This second route may supplement this pathway. All membrane-localized enzymes are coloured dark green in the image. First, dihydroxyacetone phosphate (or glycerone phosphate) from glycolysis is used by the cytosolic enzyme glycerol-3-phosphate dehydrogenase [NAD(+)] to synthesize sn-glycerol 3-phosphate. Second, the mitochondrial outer membrane enzyme glycerol-3-phosphate acyltransferase esterifies an acyl-group to the sn-1 position of sn-glycerol 3-phosphate to form 1-acyl-sn-glycerol 3-phosphate (lysophosphatidic acid or LPA). Third, the enzyme 1-acyl-sn-glycerol-3-phosphate acyltransferase converts LPA into phosphatidic acid (PA or 1,2-diacyl-sn-glycerol 3-phosphate) by esterifying an acyl-group to the sn-2 position of the glycerol backbone. PA is then transferred to the inner mitochondrial membrane to continue cardiolipin synthesis. Fourth, magnesium-dependent phosphatidate cytidylyltransferase catalyzes the conversion of PA into CDP-diacylglycerol. Fifth, CDP-diacylglycerol--glycerol-3-phosphate 3-phosphatidyltransferase synthesizes phosphatidylglycerophosphate (PGP). Sixth, phosphatidylglycerophosphatase and protein-tyrosine phosphatase dephosphorylates PGP to form phosphatidylglycerol (PG). Last, cardiolipin synthase catalyzes the synthesis of cardiolipin by transferring a phosphatidyl group from a second CDP-diacylglycerol to PG. It requires a divalent metal cation cofactor.

## References
PMID 15057822, PMID 22673903, PMID 15489334, PMID 15632090